One subsystem of Model Exported from COBRA Toolbox (emilpaulitz/PCM), a genome-scale metabolic model of an organism or community that the file does not name: 7 reactions and 17 genes.

1. dTDP-4-dehydro-6-deoxy-alpha-D-glucose 3,5-epimerase;, EC 5.1.3.13
   dTDP-4-oxo-6-deoxy-D-glucose -> dTDP-4-dehydro-beta-L-rhamnose  (chloroplast)
   Genes: Potri.001G112000 or Potri.003G120000 or Potri.018G008800
   Note: Evidence and GPR from Uniprot or BRENDA

2. dTDP-beta-L-rhamnose:NADP+ 4-oxidoreductase;, EC 1.1.1.133
   NADPH + H+, proton + dTDP-4-dehydro-beta-L-rhamnose -> NADP+ + dTDP-L-rhamnose  (chloroplast)
   Genes: Potri.001G112000 or Potri.003G120000 or Potri.018G008800
   Note: Evidence and GPR from Uniprot or BRENDA

3. GDP-alpha-D-mannose 4,6-hydro-lyase (GDP-4-dehydro-alpha-D-rhamnose-forming);, EC 4.2.1.47
   GDP-mannose -> H2O, water + GDP-4-dehydro-6-deoxy-D-mannose  (chloroplast)
   Genes: Potri.005G116200 or Potri.007G013900
   Note: Evidence and GPR from Uniprot or BRENDA

4. UDP-glucose:NAD+ 6-oxidoreductase, EC 1.1.1.22
   H2O, water + 2 NAD+ + UDP-Glucose -> 2 NADH + UDP-glucuronate  (chloroplast)
   Genes: Potri.008G094300 or Potri.010G159800 or Potri.017G092000 or Potri.004G118600
   Note: Evidence and GPR from Uniprot or BRENDA

5. GDP-L-fucose:NADP+ 4-oxidoreductase (3,5-epimerizing), EC 1.1.1.271
   NADPH + H+, proton + GDP-4-dehydro-6-deoxy-D-mannose -> NADP+ + GDP-L-fucose  (chloroplast)
   Genes: lcl_NC_052406.1_prot_XP_008785731.2_369
   Note: Imported from aragem model, gpr from Uniprot

6. UDP-glucose 4,6-hydro-lyase (UDP-4-dehydro-6-deoxy-D-glucose-forming), EC 4.2.1.76
   UDP-Glucose + 2 H+, proton -> H2O, water + UDP-4-dehydro-6-deoxy-D-glucose  (chloroplast)
   Genes: Potri.001G383500 or Potri.011G103700 or Potri.006G272700
   Note: Evidence and GPR from Uniprot or BRENDA

7. UTP:N-acetyl-alpha-D-glucosamine-1-phosphate uridylyltransferase, EC 2.7.7.23
   Uridine triphosphate + H+, proton + N-Acetyl-alpha-D-glucosamine 1-phosphate -> Diphosphate, Pyrophosphate + UDP-N-acetyl-alpha-D-glucosamine  (chloroplast)
   Genes: Potri.001G159700 or Potri.003G074700 or Potri.002G077400 or Potri.005G183200
   Note: Evidence and GPR from Uniprot or BRENDA

Subsystem: Biosynthesis of various nucleotide sugars